L-threonine degradation V in [Clostridium] innocuum
Subsystem of I46 (AGStecher/OMM12-Resource), a genome-scale metabolic model of [Clostridium] innocuum. It holds 5 reactions and 3 genes.

1. L-serine ammonia-lyase, EC 4.3.1.17, 4.2.1.13
   L-Serine => Pyruvate + NH3  (cytosol)
   Genes: QQR26764_1 or QQR27171_1
   KEGG R00220, R00223; MetaNetX MNXR104339

2. L-threonine ammonia-lyase (2-oxobutanoate-forming), EC 4.3.1.19, 4.2.1.16
   L-Threonine => NH3 + 2-Oxobutyrate  (cytosol)
   Genes: QQR26764_1
   KEGG R00996; MetaNetX MNXR104714

3. 3-methyl-2-oxobutanoate:NAD+ oxidoreductase (CoA-mehtylpropanoylating), EC 1.2.1.25
   NAD + CoA + 3-Methyl-2-oxobutanoate => CO2 + NADH + Isobutyryl-CoA  (cytosol)
   Genes: QQR27297_1
   KEGG R01210; MetaNetX MNXR102173

4. 4-methyl-2-oxopentanoate:NAD+ oxidoreductase (CoA-mehtylpropanoylating), EC 1.2.1.25
   NAD + CoA + 4MOP => CO2 + NADH + Isovaleryl-CoA  (cytosol)
   Genes: QQR27297_1
   KEGG R01651; MetaNetX MNXR102172

5. (S)-3-methyl-2-oxopentanoate:NAD+ 2-oxidoreductase (CoA-methylbutanoylating), EC 1.2.1.25
   NAD + CoA + 3MOP => CO2 + NADH + 2-Methylbutyryl-CoA  (cytosol)
   Genes: QQR27297_1
   MetaNetX MNXR102174